One subsystem of SRR9220375.asm1 (Gibbons-Lab/2021_microbiome_course_data), a genome-scale metabolic model of an organism or community that the file does not name: 8 reactions and 9 genes.
The model file names no subsystems; reactions are grouped by the subsystem or pathway that their identifiers have in BiGG, VMH, KEGG or MetaCyc, so a group may be only a fragment of its pathway.

1. Adenosylcobinamide-phosphate synthase, EC 6.3.1.10
   Adenosyl-cobyric acid + 1-Aminopropan-2-ol + ATP -> Adenosyl cobinamide + ADP + H+ + Phosphate  (cytosol)
   Genes: k141_1525_6 or (k141_1525_6 and k141_770_206)
   KEGG R07302; MetaNetX MNXR95438

2. Adenosylcobinamide-phosphate synthase, EC 6.3.1.10
   Adenosyl-cobyric acid + D-1-Aminopropan-2-ol O-phosphate + ATP -> Adenosyl cobinamide phosphate + ADP + H+ + Phosphate  (cytosol)
   Genes: k141_117_29 or k141_1525_6 or (k141_1525_6 and k141_770_206)
   Rhea 21896, 21897; KEGG R06529; MetaNetX MNXR95439

3. Hydroxymethylpyrimidine kinase (CTP)
   4-Amino-5-hydroxymethyl-2-methylpyrimidine + CTP -> 4-Amino-2-methyl-5-phosphomethylpyrimidine + CDP + H+  (cytosol)
   Genes: k141_47_4 or k141_770_132
   MetaNetX MNXR143165

4. Hydroxymethylpyrimidine kinase (UTP)
   4-Amino-5-hydroxymethyl-2-methylpyrimidine + UTP -> 4-Amino-2-methyl-5-phosphomethylpyrimidine + H+ + UDP  (cytosol)
   Genes: k141_47_4 or k141_770_132
   MetaNetX MNXR143166

5. Hydroxymethylpyrimidine kinase (GTP)
   4-Amino-5-hydroxymethyl-2-methylpyrimidine + GTP -> 4-Amino-2-methyl-5-phosphomethylpyrimidine + GDP + H+  (cytosol)
   Genes: k141_47_4 or k141_770_132
   MetaNetX MNXR143167

6. 5,10-methylenetetrahydrofolate reductase (FADH2), EC 1.7.99.5
   Flavin adenine dinucleotide reduced + H+ + 5,10-Methylenetetrahydrofolate -> 5-Methyltetrahydrofolate + Flavin adenine dinucleotide oxidized  (cytosol)
   Genes: k141_925_137
   MetaNetX MNXR101753

7. Phosphopantothenate-cysteine ligase, EC 6.3.2.5
   D-4'-Phosphopantothenate + CTP + L-Cysteine -> N-((R)-4-Phosphopantothenoyl)-L-cysteine + CDP + H+ + Phosphate  (cytosol)
   Genes: k141_203_101 or k141_757_1
   MetaNetX MNXR103118

8. Protoporphyrinogen oxidase (anaerobic, menaquinone)
   3 Menaquinone 8 + Protoporphyrinogen IX -> 3 Menaquinol 8 + Protoporphyrin  (cytosol)
   Genes: k141_1374_101
   Rhea 30575, 30576; MetaNetX MNXR103129

Genes: k141_1525_6, k141_770_206, k141_117_29, k141_47_4, k141_770_132, k141_925_137, k141_203_101, k141_757_1, k141_1374_101

Subsystem: Vitamins and Cofactor Biosynthesis